Pathway: Biosynthesis of amino acids - Lentilactobacillus curieae
KEGG pathway lcu01230
Organism: Lentilactobacillus curieae (Prokaryotes > Bacteria > Bacilli > Lentilactobacillus)
Projected from a reference pathway through KEGG orthologs, so not all of it need apply to this organism.
Class: Pathway map

Lysine biosynthesis, acetyl-DAP pathway, aspartate => lysine (module M00525, complete in this genome)
1. L-Aspartate => 4-Phospho-L-aspartate. ATP + L-Aspartate <=> ADP + 4-Phospho-L-aspartate (R00480, EC 2.7.2.4). Catalysed by aspartate kinase: PL11_004285, PL11_005260.
2. 4-Phospho-L-aspartate => L-Aspartate 4-semialdehyde. L-Aspartate 4-semialdehyde + Orthophosphate + NADP+ <=> 4-Phospho-L-aspartate + NADPH + H+ (R02291, EC 1.2.1.11). Catalysed by aspartate-semialdehyde dehydrogenase: PL11_005295.
3. L-Aspartate 4-semialdehyde => (2S,4S)-4-Hydroxy-2,3,4,5-tetrahydrodipicolinate. L-Aspartate 4-semialdehyde + Pyruvate <=> (2S,4S)-4-Hydroxy-2,3,4,5-tetrahydrodipicolinate + H2O (R10147, EC 4.3.3.7). Catalysed by 4-hydroxy-tetrahydrodipicolinate synthase: PL11_005280.
4. (2S,4S)-4-Hydroxy-2,3,4,5-tetrahydrodipicolinate => 2,3,4,5-Tetrahydrodipicolinate. 2,3,4,5-Tetrahydrodipicolinate + NAD+ + H2O <=> (2S,4S)-4-Hydroxy-2,3,4,5-tetrahydrodipicolinate + NADH + H+ (R04198, EC 1.17.1.8). Catalysed by 4-hydroxy-tetrahydrodipicolinate reductase: PL11_005285. Alternatively: 2,3,4,5-Tetrahydrodipicolinate + NADP+ + H2O <=> (2S,4S)-4-Hydroxy-2,3,4,5-tetrahydrodipicolinate + NADPH + H+ (R04199, EC 1.17.1.8). Catalysed by 4-hydroxy-tetrahydrodipicolinate reductase: PL11_005285.
5. 2,3,4,5-Tetrahydrodipicolinate => N-Acetyl-L-2-amino-6-oxopimelate. 2,3,4,5-Tetrahydrodipicolinate + Acetyl-CoA + H2O <=> N-Acetyl-L-2-amino-6-oxopimelate + CoA (R04364, EC 2.3.1.89). Catalysed by tetrahydrodipicolinate N-acetyltransferase: PL11_005270.
6. N-Acetyl-L-2-amino-6-oxopimelate => N6-Acetyl-LL-2,6-diaminoheptanedioate. N6-Acetyl-LL-2,6-diaminoheptanedioate + 2-Oxoglutarate <=> N-Acetyl-L-2-amino-6-oxopimelate + L-Glutamate (R04467, EC 2.6.1.-). Catalysed by aminotransferase: PL11_003630, PL11_005290.
7. N6-Acetyl-LL-2,6-diaminoheptanedioate => LL-2,6-Diaminoheptanedioate. N6-Acetyl-LL-2,6-diaminoheptanedioate + H2O <=> Acetate + LL-2,6-Diaminoheptanedioate (R02733, EC 3.5.1.47). Catalysed by N-acetyldiaminopimelate deacetylase: PL11_005275.
8. LL-2,6-Diaminoheptanedioate <=> meso-2,6-Diaminoheptanedioate (R02735, EC 5.1.1.7). Catalysed by diaminopimelate epimerase: PL11_005255.
9. meso-2,6-Diaminoheptanedioate => L-Lysine. meso-2,6-Diaminoheptanedioate <=> L-Lysine + CO2 (R00451, EC 4.1.1.20). Catalysed by diaminopimelate decarboxylase: PL11_005265.

Methionine biosynthesis, aspartate => homoserine => methionine (module M00017, complete in this genome)
1. L-Aspartate => 4-Phospho-L-aspartate. Reaction R00480 (PL11_004285, PL11_005260), as in step 1 of module M00525.
2. 4-Phospho-L-aspartate => L-Aspartate 4-semialdehyde. Reaction R02291 (PL11_005295), as in step 2 of module M00525.
3. L-Aspartate 4-semialdehyde => L-Homoserine. L-Homoserine + NAD+ <=> L-Aspartate 4-semialdehyde + NADH + H+ (R01773, EC 1.1.1.3). Catalysed by homoserine dehydrogenase: PL11_004280. Alternatively: L-Homoserine + NADP+ <=> L-Aspartate 4-semialdehyde + NADPH + H+ (R01775, EC 1.1.1.3). Catalysed by homoserine dehydrogenase: PL11_004280.
4. L-Homoserine => O-Succinyl-L-homoserine. Succinyl-CoA + L-Homoserine <=> CoA + O-Succinyl-L-homoserine (R01777, EC 2.3.1.46). Catalysed by homoserine O-succinyltransferase/O-acetyltransferase: PL11_006285.
5. O-Succinyl-L-homoserine => L-Cystathionine. O-Succinyl-L-homoserine + L-Cysteine <=> L-Cystathionine + Succinate (R03260, EC 2.5.1.48). Catalysed by cystathionine gamma-synthase: PL11_001110.
6. From the product of step 3: L-Homoserine => O-Phospho-L-homoserine. ATP + L-Homoserine <=> ADP + O-Phospho-L-homoserine (R01771, EC 2.7.1.39). Catalysed by homoserine kinase: PL11_004270, PL11_007440.
7. O-Phospho-L-homoserine => L-Cystathionine. Reaction R13363. No gene is listed for this step.
8. L-Cystathionine => L-Homocysteine. L-Cystathionine + H2O <=> L-Homocysteine + Ammonia + Pyruvate (R01286, EC 4.4.1.13). Catalysed by cysteine-S-conjugate beta-lyase: PL11_004595.
9. L-Homocysteine => L-Methionine. 5-Methyltetrahydropteroyltri-L-glutamate + L-Homocysteine <=> Tetrahydropteroyltri-L-glutamate + L-Methionine (R04405, EC 2.1.1.14). Catalysed by 5-methyltetrahydropteroyltriglutamate--homocysteine methyltransferase: PL11_003570.

Tryptophan biosynthesis, chorismate => tryptophan (module M00023, complete in this genome)
1. Chorismate => Anthranilate. Chorismate + Ammonia <=> Anthranilate + Pyruvate + H2O (R00985, EC 4.1.3.27). Catalysed by anthranilate synthase component I: PL11_004155; anthranilate synthase component II: PL11_004150. Alternatively: Chorismate + L-Glutamine <=> Anthranilate + Pyruvate + L-Glutamate (R00986, EC 4.1.3.27). Catalysed by anthranilate synthase component I: PL11_004155; anthranilate synthase component II: PL11_004150.
2. Anthranilate => N-(5-Phospho-D-ribosyl)anthranilate. N-(5-Phospho-D-ribosyl)anthranilate + Diphosphate <=> Anthranilate + 5-Phospho-alpha-D-ribose 1-diphosphate (R01073, EC 2.4.2.18). Catalysed by anthranilate phosphoribosyltransferase: PL11_004520.
3. N-(5-Phospho-D-ribosyl)anthranilate <=> 1-(2-Carboxyphenylamino)-1-deoxy-D-ribulose 5-phosphate (R03509, EC 5.3.1.24). Catalysed by phosphoribosylanthranilate isomerase: PL11_004510.
4. 1-(2-Carboxyphenylamino)-1-deoxy-D-ribulose 5-phosphate => Indoleglycerol phosphate. 1-(2-Carboxyphenylamino)-1-deoxy-D-ribulose 5-phosphate <=> Indoleglycerol phosphate + CO2 + H2O (R03508, EC 4.1.1.48). Catalysed by indole-3-glycerol phosphate synthase: PL11_004515.
5. Indoleglycerol phosphate => L-Tryptophan. L-Serine + Indoleglycerol phosphate <=> L-Tryptophan + D-Glyceraldehyde 3-phosphate + H2O (R02722, EC 4.2.1.20). Catalysed by tryptophan synthase alpha chain: PL11_004500; tryptophan synthase beta chain: PL11_004505.

Glycolysis, core module involving three-carbon compounds (module M00002, complete in this genome)
1. Glycerone phosphate <=> D-Glyceraldehyde 3-phosphate. D-Glyceraldehyde 3-phosphate <=> Glycerone phosphate (R01015, EC 5.3.1.1). Catalysed by triosephosphate isomerase (TIM): PL11_007995.
2. D-Glyceraldehyde 3-phosphate <=> 3-Phospho-D-glyceroyl phosphate. D-Glyceraldehyde 3-phosphate + Orthophosphate + NAD+ <=> 3-Phospho-D-glyceroyl phosphate + NADH + H+ (R01061, EC 1.2.1.12). Catalysed by glyceraldehyde 3-phosphate dehydrogenase (phosphorylating): PL11_007985.
3. 3-Phospho-D-glyceroyl phosphate <=> 3-Phospho-D-glycerate. ATP + 3-Phospho-D-glycerate <=> ADP + 3-Phospho-D-glyceroyl phosphate (R01512, EC 2.7.2.3). Catalysed by phosphoglycerate kinase: PL11_007990.
4. 3-Phospho-D-glycerate <=> 2-Phospho-D-glycerate. 2-Phospho-D-glycerate <=> 3-Phospho-D-glycerate (R01518, EC 5.4.2.11). Catalysed by 2,3-bisphosphoglycerate-dependent phosphoglycerate mutase: gpmA (PL11_001575), PL11_007575.
5. 2-Phospho-D-glycerate <=> Phosphoenolpyruvate. 2-Phospho-D-glycerate <=> Phosphoenolpyruvate + H2O (R00658, EC 4.2.1.11). Catalysed by enolase 1/2/3: PL11_008000.
6. Phosphoenolpyruvate => Pyruvate. ATP + Pyruvate <=> ADP + Phosphoenolpyruvate (R00200, EC 2.7.1.40). Catalysed by pyruvate kinase: PL11_009325.

Ornithine biosynthesis, glutamate => ornithine (module M00028, complete in this genome)
1. L-Glutamate => N-Acetyl-L-glutamate. Acetyl-CoA + L-Glutamate <=> CoA + N-Acetyl-L-glutamate (R00259, EC 2.3.1.1). Catalysed by glutamate N-acetyltransferase / amino-acid N-acetyltransferase: PL11_002620.
2. N-Acetyl-L-glutamate => N-Acetyl-L-glutamate 5-phosphate. ATP + N-Acetyl-L-glutamate <=> ADP + N-Acetyl-L-glutamate 5-phosphate (R02649, EC 2.7.2.8). Catalysed by acetylglutamate kinase: PL11_002615.
3. N-Acetyl-L-glutamate 5-phosphate => N-Acetyl-L-glutamate 5-semialdehyde. N-Acetyl-L-glutamate 5-semialdehyde + Orthophosphate + NADP+ <=> N-Acetyl-L-glutamate 5-phosphate + NADPH + H+ (R03443, EC 1.2.1.38). Catalysed by N-acetyl-gamma-glutamyl-phosphate reductase: PL11_002625.
4. N-Acetyl-L-glutamate 5-semialdehyde => N-Acetylornithine. N-Acetylornithine + 2-Oxoglutarate <=> N-Acetyl-L-glutamate 5-semialdehyde + L-Glutamate (R02283, EC 2.6.1.11). Catalysed by acetylornithine/N-succinyldiaminopimelate aminotransferase: argD (PL11_002610).
5. N-Acetylornithine => L-Ornithine. N-Acetylornithine + L-Glutamate <=> L-Ornithine + N-Acetyl-L-glutamate (R02282, EC 2.3.1.35). Catalysed by glutamate N-acetyltransferase / amino-acid N-acetyltransferase: PL11_002620.

Proline biosynthesis, glutamate => proline (module M00015, complete in this genome)
1. L-Glutamate => L-Glutamyl 5-phosphate. ATP + L-Glutamate <=> ADP + L-Glutamyl 5-phosphate (R00239, EC 2.7.2.11). Catalysed by glutamate 5-kinase: PL11_005210.
2. L-Glutamyl 5-phosphate => L-Glutamate 5-semialdehyde. L-Glutamate 5-semialdehyde + Orthophosphate + NADP+ <=> L-Glutamyl 5-phosphate + NADPH + H+ (R03313, EC 1.2.1.41). Catalysed by glutamate-5-semialdehyde dehydrogenase: PL11_005205.
3. L-Glutamate 5-semialdehyde => (S)-1-Pyrroline-5-carboxylate. L-Glutamate 5-semialdehyde <=> (S)-1-Pyrroline-5-carboxylate + H2O (R03314). Non-enzymatic.
4. (S)-1-Pyrroline-5-carboxylate => L-Proline. L-Proline + NADP+ <=> (S)-1-Pyrroline-5-carboxylate + NADPH + H+ (R01251, EC 1.5.1.2). Catalysed by pyrroline-5-carboxylate reductase: PL11_007390.

Pentose phosphate pathway, archaea, fructose-6P => ribose-5P (module M00580, complete in this genome)
1. D-Fructose 6-phosphate <=> D-arabino-Hex-3-ulose 6-phosphate. D-arabino-Hex-3-ulose 6-phosphate <=> D-Fructose 6-phosphate (R05339, EC 5.3.1.27). Catalysed by 6-phospho-3-hexuloisomerase: PL11_004195.
2. D-arabino-Hex-3-ulose 6-phosphate <=> D-Ribulose 5-phosphate. D-Ribulose 5-phosphate + Formaldehyde <=> D-arabino-Hex-3-ulose 6-phosphate (R05338, EC 4.1.2.43). Catalysed by 3-hexulose-6-phosphate synthase: PL11_004190.
3. D-Ribulose 5-phosphate <=> D-Ribose 5-phosphate. D-Ribose 5-phosphate <=> D-Ribulose 5-phosphate (R01056, EC 5.3.1.6). Catalysed by ribose 5-phosphate isomerase A: PL11_007585.

Arginine biosynthesis, ornithine => arginine (module M00844, complete in this genome)
1. Carbamoyl phosphate + L-Ornithine => L-Citrulline. Carbamoyl phosphate + L-Ornithine <=> Orthophosphate + L-Citrulline (R01398, EC 2.1.3.3). Catalysed by ornithine carbamoyltransferase: PL11_002495.
2. L-Citrulline + L-Aspartate => N-(L-Arginino)succinate. ATP + L-Citrulline + L-Aspartate <=> AMP + Diphosphate + N-(L-Arginino)succinate (R01954, EC 6.3.4.5). Catalysed by argininosuccinate synthase: PL11_000485.
3. N-(L-Arginino)succinate => L-Arginine + Fumarate. N-(L-Arginino)succinate <=> Fumarate + L-Arginine (R01086, EC 4.3.2.1). Catalysed by argininosuccinate lyase: PL11_000480.

Lysine biosynthesis, succinyl-DAP pathway, aspartate => lysine (module M00016, partly present)
1. L-Aspartate => 4-Phospho-L-aspartate. Reaction R00480 (PL11_004285, PL11_005260), as in step 1 of module M00525.
2. 4-Phospho-L-aspartate => L-Aspartate 4-semialdehyde. Reaction R02291 (PL11_005295), as in step 2 of module M00525.
3. L-Aspartate 4-semialdehyde => (2S,4S)-4-Hydroxy-2,3,4,5-tetrahydrodipicolinate. Reaction R10147 (PL11_005280), as in step 3 of module M00525.
4. (2S,4S)-4-Hydroxy-2,3,4,5-tetrahydrodipicolinate => 2,3,4,5-Tetrahydrodipicolinate. Reaction R04198 (PL11_005285), as in step 4 of module M00525. Alternatively: Reaction R04199 (PL11_005285), as in step 4 of module M00525.
5. 2,3,4,5-Tetrahydrodipicolinate => N-Succinyl-2-L-amino-6-oxoheptanedioate. Reaction R04365. No gene is listed for this step.
6. N-Succinyl-2-L-amino-6-oxoheptanedioate => N-Succinyl-LL-2,6-diaminoheptanedioate. N-Succinyl-LL-2,6-diaminoheptanedioate + 2-Oxoglutarate <=> N-Succinyl-2-L-amino-6-oxoheptanedioate + L-Glutamate (R04475, EC 2.6.1.17). Catalysed by acetylornithine/N-succinyldiaminopimelate aminotransferase: argD.
7. N-Succinyl-LL-2,6-diaminoheptanedioate => LL-2,6-Diaminoheptanedioate. N-Succinyl-LL-2,6-diaminoheptanedioate + H2O <=> Succinate + LL-2,6-Diaminoheptanedioate (R02734, EC 3.5.1.18). Catalysed by succinyl-diaminopimelate desuccinylase: PL11_000210, PL11_001165, PL11_005905, PL11_006070.
8. LL-2,6-Diaminoheptanedioate => meso-2,6-Diaminoheptanedioate. Reaction R02735 (PL11_005255), as in step 8 of module M00525.
9. meso-2,6-Diaminoheptanedioate => L-Lysine. Reaction R00451 (PL11_005265), as in step 9 of module M00525.

Shikimate pathway, phosphoenolpyruvate + erythrose-4P => chorismate (module M00022, partly present)
1. Phosphoenolpyruvate + D-Erythrose 4-phosphate => 2-Dehydro-3-deoxy-D-arabino-heptonate 7-phosphate. Phosphoenolpyruvate + D-Erythrose 4-phosphate + H2O <=> 2-Dehydro-3-deoxy-D-arabino-heptonate 7-phosphate + Orthophosphate (R01826, EC 2.5.1.54). Catalysed by 3-deoxy-7-phosphoheptulonate synthase: PL11_004160.
2. 2-Dehydro-3-deoxy-D-arabino-heptonate 7-phosphate => 3-Dehydroquinate. 2-Dehydro-3-deoxy-D-arabino-heptonate 7-phosphate <=> 3-Dehydroquinate + Orthophosphate (R03083, EC 4.2.3.4). Catalysed by 3-dehydroquinate synthase: PL11_004165.
3. 3-Dehydroquinate => 3-Dehydroshikimate. 3-Dehydroquinate <=> 3-Dehydroshikimate + H2O (R03084, EC 4.2.1.10). Catalysed by 3-dehydroquinate dehydratase I: PL11_003125.
4. 3-Dehydroshikimate => Shikimate. Reaction R02413. No gene is listed for this step.
5. Shikimate => Shikimate 3-phosphate. ATP + Shikimate <=> ADP + Shikimate 3-phosphate (R02412, EC 2.7.1.71). Catalysed by shikimate kinase: PL11_001370.
6. Shikimate 3-phosphate => 5-O-(1-Carboxyvinyl)-3-phosphoshikimate. Phosphoenolpyruvate + Shikimate 3-phosphate <=> Orthophosphate + 5-O-(1-Carboxyvinyl)-3-phosphoshikimate (R03460, EC 2.5.1.19). Catalysed by 3-phosphoshikimate 1-carboxyvinyltransferase: PL11_001380.
7. 5-O-(1-Carboxyvinyl)-3-phosphoshikimate => Chorismate. 5-O-(1-Carboxyvinyl)-3-phosphoshikimate <=> Chorismate + Orthophosphate (R01714, EC 4.2.3.5). Catalysed by chorismate synthase: PL11_001385.

Histidine biosynthesis, PRPP => histidine (module M00026, partly present)
1. 5-Phospho-alpha-D-ribose 1-diphosphate => 1-(5-Phospho-D-ribosyl)-ATP. 1-(5-Phospho-D-ribosyl)-ATP + Diphosphate <=> ATP + 5-Phospho-alpha-D-ribose 1-diphosphate (R01071, EC 2.4.2.17). Catalysed by ATP phosphoribosyltransferase: PL11_000720; ATP phosphoribosyltransferase regulatory subunit: PL11_000725.
2. 1-(5-Phospho-D-ribosyl)-ATP => Phosphoribosyl-AMP. Reaction R04035. No gene is listed for this step.
3. Phosphoribosyl-AMP => 5-(5-Phospho-D-ribosylaminoformimino)-1-(5-phosphoribosyl)-imidazole-4-carboxamide. Reaction R04037. No gene is listed for this step.
4. 5-(5-Phospho-D-ribosylaminoformimino)-1-(5-phosphoribosyl)-imidazole-4-carboxamide <=> N-(5'-Phospho-D-1'-ribulosylformimino)-5-amino-1-(5''-phospho-D-ribosyl)-4-imidazolecarboxamide (R04640, EC 5.3.1.16). Catalysed by phosphoribosylformimino-5-aminoimidazole carboxamide ribotide isomerase: PL11_000705.
5. N-(5'-Phospho-D-1'-ribulosylformimino)-5-amino-1-(5''-phospho-D-ribosyl)-4-imidazolecarboxamide => D-erythro-1-(Imidazol-4-yl)glycerol 3-phosphate. N-(5'-Phospho-D-1'-ribulosylformimino)-5-amino-1-(5''-phospho-D-ribosyl)-4-imidazolecarboxamide + L-Glutamine <=> D-erythro-1-(Imidazol-4-yl)glycerol 3-phosphate + 1-(5'-Phosphoribosyl)-5-amino-4-imidazolecarboxamide + L-Glutamate (R04558, EC 4.3.2.10). Catalysed by imidazole glycerol-phosphate synthase subunit HisF: PL11_000700; imidazole glycerol-phosphate synthase subunit HisH: PL11_000710.
6. D-erythro-1-(Imidazol-4-yl)glycerol 3-phosphate => 3-(Imidazol-4-yl)-2-oxopropyl phosphate. D-erythro-1-(Imidazol-4-yl)glycerol 3-phosphate <=> 3-(Imidazol-4-yl)-2-oxopropyl phosphate + H2O (R03457, EC 4.2.1.19). Catalysed by imidazoleglycerol-phosphate dehydratase: hisB (PL11_000715).
7. 3-(Imidazol-4-yl)-2-oxopropyl phosphate => L-Histidinol phosphate. L-Histidinol phosphate + 2-Oxoglutarate <=> 3-(Imidazol-4-yl)-2-oxopropyl phosphate + L-Glutamate (R03243, EC 2.6.1.9). Catalysed by histidinol-phosphate aminotransferase: PL11_000690.
8. L-Histidinol phosphate => L-Histidinol. L-Histidinol phosphate + H2O <=> L-Histidinol + Orthophosphate (R03013, EC 3.1.3.15). Catalysed by histidinol-phosphatase (PHP family): PL11_000730.
9. L-Histidinol => L-Histidinal. L-Histidinol + NAD+ <=> L-Histidinal + NADH + H+ (R03012, EC 1.1.1.23). Catalysed by histidinol dehydrogenase: PL11_001120.
10. L-Histidinal => L-Histidine. L-Histidinal + H2O + NAD+ <=> L-Histidine + NADH + H+ (R01163, EC 1.1.1.23). Catalysed by histidinol dehydrogenase: PL11_001120.

Tyrosine biosynthesis, chorismate => HPP => tyrosine (module M00025, partly present)
1. Chorismate <=> Prephenate (R01715, EC 5.4.99.5). Catalysed by chorismate mutase: PL11_001390; chorismate mutase: PL11_004265.
2. Prephenate => 3-(4-Hydroxyphenyl)pyruvate. Prephenate + NAD+ <=> 3-(4-Hydroxyphenyl)pyruvate + CO2 + NADH + H+ (R01728, EC 1.3.1.12). Catalysed by prephenate dehydrogenase: PL11_001375.
3. 3-(4-Hydroxyphenyl)pyruvate => L-Tyrosine. L-Tyrosine + 2-Oxoglutarate <=> 3-(4-Hydroxyphenyl)pyruvate + L-Glutamate (R00734, EC 2.6.1.9). Catalysed by histidinol-phosphate aminotransferase: PL11_000690.

Cysteine biosynthesis, methionine => cysteine (module M00609, partly present)
1. L-Methionine => S-Adenosyl-L-methionine. Orthophosphate + Diphosphate + S-Adenosyl-L-methionine <=> ATP + L-Methionine + H2O (R00177, EC 2.5.1.6). Catalysed by S-adenosylmethionine synthetase: PL11_008170.
2. S-Adenosyl-L-methionine => S-Adenosyl-L-homocysteine. Reaction R10404. No gene is listed for this step.
3. S-Adenosyl-L-homocysteine => S-Ribosyl-L-homocysteine. S-Adenosyl-L-homocysteine + H2O <=> S-Ribosyl-L-homocysteine + Adenine (R00194, EC 3.2.2.9). Catalysed by adenosylhomocysteine nucleosidase: PL11_000750.
4. S-Ribosyl-L-homocysteine => L-Homocysteine. S-Ribosyl-L-homocysteine <=> (S)-4,5-Dihydroxypentane-2,3-dione + L-Homocysteine (R01291, EC 4.4.1.21). Catalysed by S-ribosylhomocysteine lyase: PL11_003565.
5. L-Homocysteine => L-Cystathionine. Reaction R10305. No gene is listed for this step.
6. L-Cystathionine => L-Cysteine. Reaction R01001. No gene is listed for this step.

Serine biosynthesis, glycerate-3P => serine (module M00020, partly present)
1. 3-Phospho-D-glycerate <=> 3-Phosphonooxypyruvate. 3-Phospho-D-glycerate + NAD+ <=> 3-Phosphonooxypyruvate + NADH + H+ (R01513, EC 1.1.1.95). Catalysed by D-3-phosphoglycerate dehydrogenase / 2-oxoglutarate reductase: PL11_001220, PL11_003665.
2. 3-Phosphonooxypyruvate <=> O-Phospho-L-serine. O-Phospho-L-serine + 2-Oxoglutarate <=> 3-Phosphonooxypyruvate + L-Glutamate (R04173, EC 2.6.1.52). Catalysed by phosphoserine aminotransferase: PL11_003660.
3. O-Phospho-L-serine => L-Serine. Reaction R00582. No gene is listed for this step.

Further reactions
Pyruvate => (S)-2-Acetolactate. (S)-2-Acetolactate + CO2 <=> 2 Pyruvate (R00226, EC 2.2.1.6). Catalysed by acetolactate synthase I/II/III large subunit: PL11_001185.
3-Methyl-2-oxobutanoic acid <=> L-Valine. L-Valine + 2-Oxoglutarate <=> 3-Methyl-2-oxobutanoic acid + L-Glutamate (R01214, EC 2.6.1.42). Catalysed by branched-chain amino acid aminotransferase: PL11_000735.
2-Oxobutanoate => (S)-2-Aceto-2-hydroxybutanoate. Pyruvate + 2-Oxobutanoate <=> (S)-2-Aceto-2-hydroxybutanoate + CO2 (R08648, EC 2.2.1.6). Catalysed by acetolactate synthase I/II/III large subunit: PL11_001185.
(S)-3-Methyl-2-oxopentanoic acid <=> L-Isoleucine. L-Isoleucine + 2-Oxoglutarate <=> (S)-3-Methyl-2-oxopentanoic acid + L-Glutamate (R02199, EC 2.6.1.42). Catalysed by branched-chain amino acid aminotransferase: PL11_000735.
D-Xylulose 5-phosphate <=> D-Ribulose 5-phosphate. D-Ribulose 5-phosphate <=> D-Xylulose 5-phosphate (R01529, EC 5.1.3.1). Catalysed by ribulose-phosphate 3-epimerase: PL11_008840.
O-Phospho-L-homoserine => L-Threonine. O-Phospho-L-homoserine + H2O <=> L-Threonine + Orthophosphate (R01466, EC 4.2.3.1). Catalysed by threonine synthase: PL11_004275.
Phenylpyruvate => L-Phenylalanine. L-Phenylalanine + 2-Oxoglutarate <=> Phenylpyruvate + L-Glutamate (R00694, EC 2.6.1.9). Catalysed by histidinol-phosphate aminotransferase: PL11_000690.
Isocitrate => 2-Oxoglutarate. Isocitrate + NADP+ <=> 2-Oxoglutarate + CO2 + NADPH + H+ (R00267, EC 1.1.1.42). Catalysed by isocitrate dehydrogenase: PL11_005605.
D-Ribose 5-phosphate => 5-Phospho-alpha-D-ribose 1-diphosphate. ATP + D-Ribose 5-phosphate <=> AMP + 5-Phospho-alpha-D-ribose 1-diphosphate (R01049, EC 2.7.6.1). Catalysed by ribose-phosphate pyrophosphokinase: PL11_000665, PL11_007155.
L-Aspartate => L-Asparagine. ATP + L-Aspartate + Ammonia <=> AMP + Diphosphate + L-Asparagine (R00483, EC 6.3.1.1). Catalysed by aspartate--ammonia ligase: PL11_006210.
L-Aspartate => L-Asparagine. ATP + L-Aspartate + L-Glutamine + H2O <=> AMP + Diphosphate + L-Asparagine + L-Glutamate (R00578, EC 6.3.5.4). Catalysed by asparagine synthase (glutamine-hydrolysing): PL11_008335.
L-Glutamate => L-Glutamine. ATP + L-Glutamate + Ammonia <=> ADP + Orthophosphate + L-Glutamine (R00253, EC 6.3.1.2). Catalysed by glutamine synthetase: PL11_008690.
Glycine <=> L-Serine. 5,10-Methylenetetrahydrofolate + Glycine + H2O <=> Tetrahydrofolate + L-Serine (R00945, EC 2.1.2.1). Catalysed by glycine hydroxymethyltransferase: glyA (PL11_010140).
(S)-1-Pyrroline-5-carboxylate => L-Proline. L-Proline + NAD+ <=> (S)-1-Pyrroline-5-carboxylate + NADH + H+ (R01248, EC 1.5.1.2). Catalysed by pyrroline-5-carboxylate reductase: PL11_007390.
L-Histidinol => L-Histidine. L-Histidinol + 2 NAD+ + H2O <=> L-Histidine + 2 NADH + 2 H+ (R01158, EC 1.1.1.23). Catalysed by histidinol dehydrogenase: PL11_001120.
L-Leucine <=> 4-Methyl-2-oxopentanoate. L-Leucine + 2-Oxoglutarate <=> 4-Methyl-2-oxopentanoate + L-Glutamate (R01090, EC 2.6.1.42). Catalysed by branched-chain amino acid aminotransferase: PL11_000735.

Modules complete in this genome
Tryptophan biosynthesis, chorismate => tryptophan (M00023)
Ornithine biosynthesis, glutamate => ornithine (M00028)
Glycolysis, core module involving three-carbon compounds (M00002)
PRPP biosynthesis, ribose-5P => PRPP (M00005)
Lysine biosynthesis, acetyl-DAP pathway, aspartate => lysine (M00525)
Proline biosynthesis, glutamate => proline (M00015)
Methionine biosynthesis, aspartate => homoserine => methionine (M00017)
Threonine biosynthesis, aspartate => homoserine => threonine (M00018)
Pentose phosphate pathway, archaea, fructose-6P => ribose-5P (M00580)
Arginine biosynthesis, ornithine => arginine (M00844)
